Cardiolipin Biosynthesis CL(10:0/i-21:0/i-21:0/i-24:0) (SMP0256779)

Organism: Mus musculus
Category: Metabolite Pathway / Metabolic

Reactions among these elements
1. Dihydroxyacetone phosphate + NADH => Glycerol 3-phosphate + NAD; catalysed by Glycerol-3-phosphate dehydrogenase [NAD(+)], cytoplasmic (Gpd1)
2. Decanoyl-CoA + Glycerol 3-phosphate => Coenzyme A + LysoPA(10:0/0:0); catalysed by Glycerol-3-phosphate acyltransferase (Gpam), glycerol-3-phosphate acyltransferase
3. LysoPA(10:0/0:0) + Isoheneicosanoyl-CoA => Coenzyme A + PA(10:0/i-21:0); catalysed by 1-Acyl-sn-glycerol-3-phosphate acyltransferase epsilon

Proteins
Glycerol-3-phosphate dehydrogenase [NAD(+)], cytoplasmic (Gpd1, P13707); Glycerol-3-phosphate dehydrogenase [NAD(+)], cytoplasmic (Gpd1, Q5DTS5); 1-Acyl-sn-glycerol-3-phosphate acyltransferase epsilon (Agpat5, Q9D1E8); 1-acyl-sn-glycerol-3-phosphate acyltransferase epsilon (Agpat5, Q8CGN6); Phosphatidate cytidylyltransferase 2 (Cds2, Q99L43); Phosphatidate cytidylyltransferase 2 (Cds2, Q6NSU1); CDP-diacylglycerol--glycerol-3-phosphate 3-phosphatidyltransferase, mitochondrial (Pgs1, Q8BHF7); CDP-diacylglycerol--glycerol-3-phosphate 3-phosphatidyltransferase, mitochondrial (Pgs1, Q8R4R7); Phosphatidylglycerophosphatase and protein-tyrosine phosphatase 1 (Ptpmt1, Q66GT5); Phosphatidylglycerophosphatase and protein-tyrosine phosphatase 1 (Ptpmt1, Q9D622); Glycerol-3-phosphate acyltransferase; Cardiolipin synthase

Genes in the diagram
Gpam, Crls1

Metabolites
CDP-DG(i-21:0/i-24:0); Coenzyme A; Cytidine monophosphate; Cytidine triphosphate; Decanoyl-CoA; Dihydroxyacetone phosphate; Glycerol 3-phosphate; Hydrogen Ion; Isoheneicosanoyl-CoA; LysoPA(10:0/0:0); NAD; NADH; PA(10:0/i-21:0); PG(16:0/16:0); Phosphate; Pyrophosphate; Water

Description
Cardiolipin (CL) is an important component of the inner mitochondrial membrane where it constitutes about 20% of the total lipid composition. It is essential for the optimal function of numerous enzymes that are involved in mitochondrial energy metabolism (Wikipedia). Cardiolipin biosynthesis occurs mainly in the mitochondria, but there also exists an alternative synthesis route for CDP-diacylglycerol that takes place in the endoplasmic reticulum. This second route may supplement this pathway. All membrane-localized enzymes are coloured dark green in the image. First, dihydroxyacetone phosphate (or glycerone phosphate) from glycolysis is used by the cytosolic enzyme glycerol-3-phosphate dehydrogenase [NAD(+)] to synthesize sn-glycerol 3-phosphate. Second, the mitochondrial outer membrane enzyme glycerol-3-phosphate acyltransferase esterifies an acyl-group to the sn-1 position of sn-glycerol 3-phosphate to form 1-acyl-sn-glycerol 3-phosphate (lysophosphatidic acid or LPA). Third, the enzyme 1-acyl-sn-glycerol-3-phosphate acyltransferase converts LPA into phosphatidic acid (PA or 1,2-diacyl-sn-glycerol 3-phosphate) by esterifying an acyl-group to the sn-2 position of the glycerol backbone. PA is then transferred to the inner mitochondrial membrane to continue cardiolipin synthesis. Fourth, magnesium-dependent phosphatidate cytidylyltransferase catalyzes the conversion of PA into CDP-diacylglycerol. Fifth, CDP-diacylglycerol--glycerol-3-phosphate 3-phosphatidyltransferase synthesizes phosphatidylglycerophosphate (PGP). Sixth, phosphatidylglycerophosphatase and protein-tyrosine phosphatase dephosphorylates PGP to form phosphatidylglycerol (PG). Last, cardiolipin synthase catalyzes the synthesis of cardiolipin by transferring a phosphatidyl group from a second CDP-diacylglycerol to PG. It requires a divalent metal cation cofactor.

References
PMID 3027100, PMID 3755721, PMID 3015943, PMID 1721057, PMID 16682971, PMID 16141072